Arginine and proline metabolism - Riemerella anatipestifer RA-CH-1
KEGG pathway rag00330
Organism: Riemerella anatipestifer RA-CH-1 (Prokaryotes > Bacteria > Bacteroidota > Riemerella)
Derived from the reference map by orthology, which does not show that the pathway is active here.
Class: Metabolism > Amino acid metabolism

Proline degradation, proline => glutamate (module M00970, complete in this genome)
1. L-Proline => (S)-1-Pyrroline-5-carboxylate. L-Proline + Quinone <=> (S)-1-Pyrroline-5-carboxylate + Hydroquinone (R01253, EC 1.5.5.2). Catalysed by proline dehydrogenase: B739_0068.
2. (S)-1-Pyrroline-5-carboxylate <=> L-Glutamate 5-semialdehyde. L-Glutamate 5-semialdehyde <=> (S)-1-Pyrroline-5-carboxylate + H2O (R03314). Non-enzymatic.
3. L-Glutamate 5-semialdehyde => L-Glutamate. L-Glutamate 5-semialdehyde + NADP+ + H2O <=> L-Glutamate + NADPH + H+ (R13148, EC 1.2.1.88). Catalysed by 1-pyrroline-5-carboxylate dehydrogenase: B739_1179.

Polyamine biosynthesis, arginine => agmatine => putrescine => spermidine (module M00133, partly present)
1. L-Arginine => Agmatine. L-Arginine <=> Agmatine + CO2 (R00566, EC 4.1.1.19). Catalysed by arginine decarboxylase: B739_0161.
2. Agmatine => Putrescine. Agmatine + H2O <=> Putrescine + Urea (R01157, EC 3.5.3.11). Catalysed by agmatinase: B739_0160.
3. New starting compound: S-Adenosyl-L-methionine => S-Adenosylmethioninamine. Reaction R00178. No gene is listed for this step.
4. S-Adenosylmethioninamine + Putrescine => Spermidine. Reaction R01920. No gene is listed for this step.

Further reactions
N4-Acetylaminobutanal => 4-Acetamidobutanoate. N4-Acetylaminobutanal + NAD+ + H2O <=> 4-Acetamidobutanoate + NADH + H+ (R05050, EC 1.2.1.3). Catalysed by aldehyde dehydrogenase (NAD+): B739_0855.
L-Ornithine <=> L-Glutamate 5-semialdehyde. L-Ornithine + 2-Oxoglutarate <=> L-Glutamate 5-semialdehyde + L-Glutamate (R00667, EC 2.6.1.13). Catalysed by ornithine--oxo-acid transaminase: B739_0890.
4-Aminobutyraldehyde => 4-Aminobutanoate. 4-Aminobutyraldehyde + NADP+ + H2O <=> 4-Aminobutanoate + NADPH + H+ (R01986, EC 1.2.1.3). Catalysed by aldehyde dehydrogenase (NAD+): B739_0855.
4-Aminobutyraldehyde => 4-Aminobutanoate. 4-Aminobutyraldehyde + NAD+ + H2O <=> 4-Aminobutanoate + NADH + H+ (R02549, EC 1.2.1.3). Catalysed by aldehyde dehydrogenase (NAD+): B739_0855.
L-Glutamate 5-semialdehyde => L-Glutamate. L-Glutamate 5-semialdehyde + NAD+ + H2O <=> L-Glutamate + NADH + H+ (R00245, EC 1.2.1.88). Catalysed by 1-pyrroline-5-carboxylate dehydrogenase: B739_1179.
(S)-1-Pyrroline-5-carboxylate => L-Glutamate. (S)-1-Pyrroline-5-carboxylate + NAD+ + 2 H2O <=> L-Glutamate + NADH + H+ (R00707, EC 1.2.1.88). Catalysed by 1-pyrroline-5-carboxylate dehydrogenase: B739_1179.
L-4-Hydroxyglutamate semialdehyde => L-erythro-4-Hydroxyglutamate. L-erythro-4-Hydroxyglutamate + NADH + H+ <=> L-4-Hydroxyglutamate semialdehyde + NAD+ + H2O (R05051, EC 1.2.1.88). Catalysed by 1-pyrroline-5-carboxylate dehydrogenase: B739_1179.
L-erythro-4-Hydroxyglutamate => (4R)-4-Hydroxy-2-oxoglutarate. L-erythro-4-Hydroxyglutamate + 2-Oxoglutarate <=> (4R)-4-Hydroxy-2-oxoglutarate + L-Glutamate (R05052, EC 2.6.1.1). Catalysed by aspartate aminotransferase: B739_0765, B739_1197, B739_2017.
L-1-Pyrroline-3-hydroxy-5-carboxylate => L-erythro-4-Hydroxyglutamate. L-1-Pyrroline-3-hydroxy-5-carboxylate + NAD+ + 2 H2O <=> L-erythro-4-Hydroxyglutamate + NADH + H+ (R04444, EC 1.2.1.88). Catalysed by 1-pyrroline-5-carboxylate dehydrogenase: B739_1179.
L-1-Pyrroline-3-hydroxy-5-carboxylate => L-erythro-4-Hydroxyglutamate. L-1-Pyrroline-3-hydroxy-5-carboxylate + NADP+ + 2 H2O <=> L-erythro-4-Hydroxyglutamate + NADPH + H+ (R04445, EC 1.2.1.88). Catalysed by 1-pyrroline-5-carboxylate dehydrogenase: B739_1179.
Peptide => L-Proline. Peptide + H2O <=> L-Proline + Peptide (R00135, EC 3.4.11.5). Catalysed by proline iminopeptidase: B739_1742.

Modules complete in this genome
Proline degradation, proline => glutamate (M00970)
